# Degradation of aromatic compounds - Mycobacterium avium subsp. paratuberculosis E1
KEGG pathway mavi01220
Organism: Mycobacterium avium subsp. paratuberculosis E1 (Prokaryotes > Bacteria > Actinomycetota > Mycobacterium)
Derived from the reference map by orthology, which does not show that the pathway is active here.
Class: Pathway map

[Trans-cinnamate degradation, trans-cinnamate => acetyl-CoA (module M00545, complete in this genome)]
Step 1: trans-Cinnamate => cis-3-(3-Carboxyethenyl)-3,5-cyclohexadiene-1,2-diol. trans-Cinnamate + Oxygen + NADH + H+ <=> cis-3-(3-Carboxyethenyl)-3,5-cyclohexadiene-1,2-diol + NAD+ (R06783, EC 1.14.12.19). Catalysed by 3-phenylpropionate/trans-cinnamate dioxygenase ferredoxin reductase component: RC58_11240.
Step 2: cis-3-(3-Carboxyethenyl)-3,5-cyclohexadiene-1,2-diol => trans-2,3-Dihydroxycinnamate. Reaction R06785. No gene is listed for this step.
Step 3: From the substrate of step 1: trans-Cinnamate => trans-3-Hydroxycinnamate. Reaction R06781. No gene is listed for this step.
Step 4: trans-3-Hydroxycinnamate => trans-2,3-Dihydroxycinnamate. trans-3-Hydroxycinnamate + Oxygen + NADH + H+ <=> trans-2,3-Dihydroxycinnamate + H2O + NAD+ (R06787, EC 1.14.13.127). Catalysed by 3-(3-hydroxy-phenyl)propionate hydroxylase: RC58_15710.
Step 5: trans-2,3-Dihydroxycinnamate => 2-Hydroxy-6-ketononatrienedioate. trans-2,3-Dihydroxycinnamate + Oxygen <=> 2-Hydroxy-6-ketononatrienedioate (R06788, EC 1.13.11.16). Catalysed by 2,3-dihydroxyphenylpropionate 1,2-dioxygenase: mhpB (RC58_15705).
Step 6: 2-Hydroxy-6-ketononatrienedioate => 2-Hydroxy-2,4-pentadienoate. 2-Hydroxy-6-ketononatrienedioate + H2O <=> 2-Hydroxy-2,4-pentadienoate + Fumarate (R06789, EC 3.7.1.14). Catalysed by 2-hydroxy-6-oxonona-2,4-dienedioate hydrolase: RC58_15470, RC58_15715.
Step 7: 2-Hydroxy-2,4-pentadienoate => 4-Hydroxy-2-oxopentanoate. 2-Hydroxy-2,4-pentadienoate + H2O <=> 4-Hydroxy-2-oxopentanoate (R02601, EC 4.2.1.80). Catalysed by 2-keto-4-pentenoate hydratase: RC58_16545.
Step 8: 4-Hydroxy-2-oxopentanoate => Acetaldehyde. Acetaldehyde + Pyruvate <=> 4-Hydroxy-2-oxopentanoate (R00750, EC 4.1.3.39). Catalysed by 4-hydroxy 2-oxovalerate aldolase: RC58_16535.
Step 9: Acetaldehyde => Acetyl-CoA. Acetaldehyde + CoA + NAD+ <=> Acetyl-CoA + NADH + H+ (R00228, EC 1.2.1.10). Catalysed by acetaldehyde dehydrogenase: RC58_16540.

[Further reactions]
  E-Phenylitaconyl-CoA => (2S)-[(R)-Hydroxy(phenyl)methyl]succinyl-CoA. E-Phenylitaconyl-CoA + H2O <=> (2S)-[(R)-Hydroxy(phenyl)methyl]succinyl-CoA (R05599, EC 4.2.1.180). Catalysed by (E)-benzylidenesuccinyl-CoA hydratase: RC58_10730.
  2-Hydroxycyclohexane-1-carbonyl-CoA => 2-Oxocyclohexane-1-carbonyl-CoA. 2-Hydroxycyclohexane-1-carbonyl-CoA + NAD+ <=> 2-Oxocyclohexane-1-carbonyl-CoA + NADH + H+ (R05582, EC 1.1.1.-). Catalysed by 2-hydroxycyclohexanecarboxyl-CoA dehydrogenase: RC58_03205, RC58_06410, RC58_15395, RC58_19835.
  Succinate + 2-Hydroxy-2,4-pentadienoate => 2-Hydroxy-6-oxonona-2,4-diene-1,9-dioate. 2-Hydroxy-2,4-pentadienoate + Succinate <=> 2-Hydroxy-6-oxonona-2,4-diene-1,9-dioate + H2O (R02603, EC 3.7.1.14). Catalysed by 2-hydroxy-6-oxonona-2,4-dienedioate hydrolase: RC58_15470, RC58_15715.
  3,4-Dihydroxybenzoate => 3-Carboxy-cis,cis-muconate. 3,4-Dihydroxybenzoate + Oxygen <=> 3-Carboxy-cis,cis-muconate (R01631, EC 1.13.11.3). Catalysed by protocatechuate 3,4-dioxygenase, alpha subunit: RC58_05390; protocatechuate 3,4-dioxygenase, beta subunit: RC58_05385.
  3-Carboxy-cis,cis-muconate => 2-Carboxy-2,5-dihydro-5-oxofuran-2-acetate. 2-Carboxy-2,5-dihydro-5-oxofuran-2-acetate <=> 3-Carboxy-cis,cis-muconate (R03307, EC 5.5.1.2). Catalysed by 3-carboxy-cis,cis-muconate cycloisomerase: RC58_05395.
  2-Carboxy-2,5-dihydro-5-oxofuran-2-acetate => 2-Oxo-2,3-dihydrofuran-5-acetate. 2-Carboxy-2,5-dihydro-5-oxofuran-2-acetate <=> 2-Oxo-2,3-dihydrofuran-5-acetate + CO2 (R03470, EC 4.1.1.44). Catalysed by 4-carboxymuconolactone decarboxylase: RC58_03225, RC58_05080, RC58_15445, RC58_16180.
  Phenol => 4-Hydroxybenzoate. 4-Hydroxybenzoate <=> Phenol + CO2 (R01238, EC 4.1.1.61). Catalysed by flavin prenyltransferase: RC58_10965.
  Cyclohexanone => epsilon-Caprolactone. Cyclohexanone + Oxygen + NADPH + H+ <=> epsilon-Caprolactone + NADP+ + H2O (R02231, EC 1.14.13.22). Catalysed by cyclohexanone monooxygenase: RC58_01260.
  3,4-Dihydroxy-9,10-secoandrosta-1,3,5(10)-triene-9,17-dione => 3-Hydroxy-5,9,17-trioxo-4,5:9,10-disecoandrosta-1(10),2-dien-4-oate. 3,4-Dihydroxy-9,10-secoandrosta-1,3,5(10)-triene-9,17-dione + Oxygen <=> 3-Hydroxy-5,9,17-trioxo-4,5:9,10-disecoandrosta-1(10),2-dien-4-oate (R04597, EC 1.13.11.25). Catalysed by 3,4-dihydroxy-9,10-secoandrosta-1,3,5(10)-triene-9,17-dione 4,5-dioxygenase: RC58_16705.
  3-Hydroxy-5,9,17-trioxo-4,5:9,10-disecoandrosta-1(10),2-dien-4-oate => 3-[(3aS,4S,7aS)-7a-Methyl-1,5-dioxo-octahydro-1H-inden-4-yl]propanoate. 3-Hydroxy-5,9,17-trioxo-4,5:9,10-disecoandrosta-1(10),2-dien-4-oate + H2O <=> 3-[(3aS,4S,7aS)-7a-Methyl-1,5-dioxo-octahydro-1H-inden-4-yl]propanoate + (2Z,4Z)-2-Hydroxyhexa-2,4-dienoate (R09883, EC 3.7.1.17). Catalysed by 4,5:9,10-diseco-3-hydroxy-5,9,17-trioxoandrosta-1(10),2-diene-4-oate hydrolase: RC58_16710.
  2,4-Dichlorophenoxyacetate => 2,4-Dichlorophenol. 2,4-Dichlorophenoxyacetate + 2-Oxoglutarate + Oxygen <=> 2,4-Dichlorophenol + Glyoxylate + Succinate + CO2 (R05419, EC 1.14.11.-). Catalysed by 2,4-dichlorophenoxyacetate dioxygenase: RC58_18060.
  4-Chlorophenoxyacetate => 4-Chlorophenol. 4-Chlorophenoxyacetate + 2-Oxoglutarate + Oxygen <=> 4-Chlorophenol + Glyoxylate + Succinate + CO2 (R05493, EC 1.14.11.-). Catalysed by 2,4-dichlorophenoxyacetate dioxygenase: RC58_18060.
  3-(3-Hydroxyphenyl)propanoic acid => 3-(2,3-Dihydroxyphenyl)propanoate. 3-(3-Hydroxyphenyl)propanoic acid + Oxygen + NADH + H+ <=> 3-(2,3-Dihydroxyphenyl)propanoate + H2O + NAD+ (R06786, EC 1.14.13.127). Catalysed by 3-(3-hydroxy-phenyl)propionate hydroxylase: RC58_15710.
  3-(2,3-Dihydroxyphenyl)propanoate => 2-Hydroxy-6-oxonona-2,4-diene-1,9-dioate. 3-(2,3-Dihydroxyphenyl)propanoate + Oxygen <=> 2-Hydroxy-6-oxonona-2,4-diene-1,9-dioate (R04376, EC 1.13.11.16). Catalysed by 2,3-dihydroxyphenylpropionate 1,2-dioxygenase: mhpB.
  Phenylpropanoate => cis-3-(Carboxy-ethyl)-3,5-cyclo-hexadiene-1,2-diol. Phenylpropanoate + Oxygen + NADH + H+ <=> cis-3-(Carboxy-ethyl)-3,5-cyclo-hexadiene-1,2-diol + NAD+ (R06782, EC 1.14.12.19). Catalysed by 3-phenylpropionate/trans-cinnamate dioxygenase ferredoxin reductase component: RC58_11240.
  1-Hydroxymethylnaphthalene => 1-Naphthaldehyde. 1-Hydroxymethylnaphthalene + NAD+ <=> 1-Naphthaldehyde + NADH + H+ (R06917, EC 1.1.1.1). Catalysed by S-(hydroxymethyl)glutathione dehydrogenase / alcohol dehydrogenase: RC58_16230; alcohol dehydrogenase, propanol-preferring: RC58_11280.
  (2-Naphthyl)methanol => 2-Naphthaldehyde. (2-Naphthyl)methanol + NAD+ <=> 2-Naphthaldehyde + NADH + H+ (R06927, EC 1.1.1.1). Catalysed by S-(hydroxymethyl)glutathione dehydrogenase / alcohol dehydrogenase: RC58_16230; alcohol dehydrogenase, propanol-preferring: RC58_11280.

[Modules complete in this genome]
  Trans-cinnamate degradation, trans-cinnamate => acetyl-CoA (M00545)
